A KEGG organism pathway
Organism: Acidovorax radicis (Prokaryotes > Bacteria > Betaproteobacteria > Acidovorax) (part 3 of 3)
Genes are placed on KEGG's reference pathway by orthology. The organism may not use every step.

Further reactions:
* CDP-diacylglycerol <=> Phosphatidylserine. CDP-diacylglycerol + L-Serine <=> CMP + Phosphatidylserine (R01800, EC 2.7.8.8). Catalysed by CDP-diacylglycerol---serine O-phosphatidyltransferase: pssA (KI609_00650), pssA (KI609_14085).
* Phosphatidylserine <=> Phosphatidylethanolamine. Phosphatidylserine <=> Phosphatidylethanolamine + CO2 (R02055, EC 4.1.1.65). Catalysed by phosphatidylserine decarboxylase: psd (KI609_10920).
* Phosphatidate <=> CDP-diacylglycerol. CTP + Phosphatidate <=> Diphosphate + CDP-diacylglycerol (R01799, EC 2.7.7.41). Catalysed by phosphatidate cytidylyltransferase: KI609_08780, KI609_18830.
* Phosphatidate <=> 1-Acyl-sn-glycerol 3-phosphate. Phosphatidate + CoA <=> 1-Acyl-sn-glycerol 3-phosphate + Acyl-CoA (R02241, EC 2.3.1.51). Catalysed by 1-acyl-sn-glycerol-3-phosphate acyltransferase: KI609_03250, KI609_04635.
* Phosphatidylcholine <=> 1,2-Diacyl-sn-glycerol. Phosphatidylcholine + H2O <=> 1,2-Diacyl-sn-glycerol + Choline phosphate (R01312, EC 3.1.4.3). Catalysed by phospholipase C: KI609_05930.
* 1,2-Diacyl-sn-glycerol <=> Phosphatidate. ATP + 1,2-Diacyl-sn-glycerol <=> ADP + Phosphatidate (R02240, EC 2.7.1.107). Catalysed by diacylglycerol kinase (ATP): KI609_14125.
* Links Triacylglycerol and 1,2-Diacyl-sn-glycerol. Triacylglycerol + CoA <=> 1,2-Diacyl-sn-glycerol + Acyl-CoA (R02251, EC 2.3.1.20). Catalysed by wax synthase / diacylglycerol O-acyltransferase: KI609_02515.
* Phosphatidylcholine <=> (9Z,12Z,15Z)-Octadecatrienoic acid. Phosphatidylcholine + H2O <=> 1-Acyl-sn-glycero-3-phosphocholine + (9Z,12Z,15Z)-Octadecatrienoic acid (R07859, EC 3.1.1.4). Catalysed by phospholipase A1/A2: KI609_20270.
* Phosphatidylcholine <=> (9Z,12Z,15Z)-Octadecatrienoic acid. Phosphatidylcholine + H2O <=> 2-Acyl-sn-glycero-3-phosphocholine + (9Z,12Z,15Z)-Octadecatrienoic acid (R07860, EC 3.1.1.32). Catalysed by phospholipase A1/A2: KI609_20270.
* Phosphatidylethanolamine <=> 1,2-Diacyl-sn-glycerol. Phosphatidylethanolamine + H2O <=> 1,2-Diacyl-sn-glycerol + Ethanolamine phosphate (R02052, EC 3.1.4.3). Catalysed by phospholipase C: KI609_05930.
* ADP <=> ATP. ATP + NDP <=> ADP + Nucleoside triphosphate (R00331, EC 2.7.4.6). Catalysed by nucleoside-diphosphate kinase: ndk (KI609_08420).
* L-Glutamate 5-semialdehyde <=> L-Glutamyl 5-phosphate. L-Glutamate 5-semialdehyde + Orthophosphate + NADP+ <=> L-Glutamyl 5-phosphate + NADPH + H+ (R03313, EC 1.2.1.41). Catalysed by glutamate-5-semialdehyde dehydrogenase: KI609_21105.
* N-Acetyl-L-glutamate 5-semialdehyde <=> N-Acetyl-L-glutamate 5-phosphate. N-Acetyl-L-glutamate 5-semialdehyde + Orthophosphate + NADP+ <=> N-Acetyl-L-glutamate 5-phosphate + NADPH + H+ (R03443, EC 1.2.1.38). Catalysed by N-acetyl-gamma-glutamyl-phosphate reductase: argC (KI609_21900).
* S-Adenosylmethioninamine + Putrescine <=> Spermidine. S-Adenosylmethioninamine + Putrescine <=> 5'-Methylthioadenosine + Spermidine (R01920, EC 2.5.1.16). Catalysed by spermidine synthase: KI609_22475.
* L-Ornithine <=> L-Proline. L-Ornithine <=> L-Proline + Ammonia (R00671, EC 4.3.1.12). Catalysed by ornithine cyclodeaminase: KI609_02530.
* sn-Glycerol 3-phosphate <=> Glycerone phosphate. sn-Glycerol 3-phosphate + NAD+ <=> Glycerone phosphate + NADH + H+ (R00842, EC 1.1.1.94). Catalysed by glycerol-3-phosphate dehydrogenase (NAD(P)+): KI609_05200.
* sn-Glycerol 3-phosphate <=> Glycerone phosphate. sn-Glycerol 3-phosphate + NADP+ <=> Glycerone phosphate + NADPH + H+ (R00844, EC 1.1.1.94). Catalysed by glycerol-3-phosphate dehydrogenase (NAD(P)+): KI609_05200.
* sn-Glycerol 3-phosphate <=> Glycerone phosphate. sn-Glycerol 3-phosphate + FAD <=> Glycerone phosphate + FADH2 (R00848, EC 1.1.5.3). Catalysed by glycerol-3-phosphate dehydrogenase: KI609_20545.
* sn-Glycerol 3-phosphate <=> 1-Acyl-sn-glycerol 3-phosphate. Acyl phosphate + sn-Glycerol 3-phosphate <=> 1-Acyl-sn-glycerol 3-phosphate + Orthophosphate (R12241, EC 2.3.1.275). Catalysed by acyl phosphate:glycerol-3-phosphate acyltransferase: plsY (KI609_10325).
* D-Ribulose 5-phosphate <=> D-Xylulose 5-phosphate (R01529, EC 5.1.3.1). Catalysed by ribulose-phosphate 3-epimerase: rpe (KI609_20765).
* 2-Polyprenyl-6-methoxy-1,4-benzoquinone <=> 2-Polyprenyl-3-methyl-6-methoxy-1,4-benzoquinone. 2-Polyprenyl-6-methoxy-1,4-benzoquinone + S-Adenosyl-L-methionine <=> 2-Polyprenyl-3-methyl-6-methoxy-1,4-benzoquinone + S-Adenosyl-L-homocysteine (R08774). Catalysed by demethylmenaquinone methyltransferase / 2-methoxy-6-polyprenyl-1,4-benzoquinol methylase: ubiE.
* 2-Polyprenyl-3-methyl-6-methoxy-1,4-benzoquinone <=> 2-Polyprenyl-3-methyl-5-hydroxy-6-methoxy-1,4-benzoquinone. 2-Polyprenyl-3-methyl-6-methoxy-1,4-benzoquinone + Reduced acceptor + Oxygen <=> 2-Polyprenyl-3-methyl-5-hydroxy-6-methoxy-1,4-benzoquinone + Acceptor + H2O (R08775, EC 1.14.13.-). Catalysed by 3-demethoxyubiquinol 3-hydroxylase: coq7.
* D-Fructose 6-phosphate <=> D-Fructose 1,6-bisphosphate. ATP + D-Fructose 6-phosphate <=> ADP + D-Fructose 1,6-bisphosphate (R00756, EC 2.7.1.11). Catalysed by 6-phosphofructokinase 2: KI609_20655.
* D-Fructose 1,6-bisphosphate <=> Glycerone phosphate + D-Glyceraldehyde 3-phosphate (R01068, EC 4.1.2.13). Catalysed by fructose-bisphosphate aldolase, class II: fba (KI609_21335).
* D-Glyceraldehyde 3-phosphate <=> Glycerone phosphate (R01015, EC 5.3.1.1). Catalysed by triosephosphate isomerase (TIM): tpiA (KI609_07630).
* D-Glyceraldehyde 3-phosphate <=> 3-Phospho-D-glyceroyl phosphate. D-Glyceraldehyde 3-phosphate + Orthophosphate + NAD+ <=> 3-Phospho-D-glyceroyl phosphate + NADH + H+ (R01061, EC 1.2.1.12). Catalysed by glyceraldehyde 3-phosphate dehydrogenase (phosphorylating): gap (KI609_21390).
* D-Glyceraldehyde 3-phosphate + D-Fructose 6-phosphate <=> D-Erythrose 4-phosphate + D-Xylulose 5-phosphate. D-Fructose 6-phosphate + D-Glyceraldehyde 3-phosphate <=> D-Erythrose 4-phosphate + D-Xylulose 5-phosphate (R01067, EC 2.2.1.1). Catalysed by transketolase: tkt (KI609_21385).
* D-Glyceraldehyde 3-phosphate + Sedoheptulose 7-phosphate <=> D-Xylulose 5-phosphate + D-Ribose 5-phosphate. Sedoheptulose 7-phosphate + D-Glyceraldehyde 3-phosphate <=> D-Ribose 5-phosphate + D-Xylulose 5-phosphate (R01641, EC 2.2.1.1). Catalysed by transketolase: tkt.
* D-Ribose 5-phosphate <=> 5-Phospho-alpha-D-ribose 1-diphosphate. ATP + D-Ribose 5-phosphate <=> AMP + 5-Phospho-alpha-D-ribose 1-diphosphate (R01049, EC 2.7.6.1). Catalysed by ribose-phosphate pyrophosphokinase: KI609_12420, KI609_18000.
* D-Ribose 5-phosphate <=> D-Ribulose 5-phosphate (R01056, EC 5.3.1.6). Catalysed by ribose 5-phosphate isomerase A: rpiA (KI609_12560).
* D-Glyceraldehyde 3-phosphate + Sedoheptulose 7-phosphate <=> D-Erythrose 4-phosphate + D-Fructose 6-phosphate. Sedoheptulose 7-phosphate + D-Glyceraldehyde 3-phosphate <=> D-Erythrose 4-phosphate + D-Fructose 6-phosphate (R08575, EC 2.2.1.2). Catalysed by transaldolase: tal (KI609_04110).
* D-Fructose 6-phosphate <=> D-Fructose 1,6-bisphosphate. D-Fructose 1,6-bisphosphate + H2O <=> D-Fructose 6-phosphate + Orthophosphate (R00762, EC 3.1.3.11). Catalysed by fructose-1,6-bisphosphatase I: KI609_10235.
* L-2-Aminoadipate <=> 2-Oxoadipate. L-2-Aminoadipate + 2-Oxoglutarate <=> 2-Oxoadipate + L-Glutamate (R01939, EC 2.6.1.39). Catalysed by 2-aminoadipate transaminase: KI609_14785, KI609_20135.
* 2-Oxoadipate <=> Glutaryl-CoA. 2-Oxoadipate + CoA + NAD+ <=> Glutaryl-CoA + CO2 + NADH + H+ (R01933, EC 1.2.1.-). Catalysed by dihydrolipoyl dehydrogenase: lpdA, KI609_12700; 2-oxoglutarate dehydrogenase E2 component (dihydrolipoamide succinyltransferase): odhB.
* Glutaryl-CoA <=> Crotonoyl-CoA. Glutaryl-CoA + Electron-transferring flavoprotein <=> Crotonoyl-CoA + Reduced electron-transferring flavoprotein + CO2 (R02488, EC 1.3.8.6). Catalysed by glutaryl-CoA dehydrogenase: KI609_17175.
* Indole <=> L-Tryptophan. L-Serine + Indole <=> L-Tryptophan + H2O (R00674, EC 4.2.1.20). Catalysed by tryptophan synthase alpha chain: trpA; tryptophan synthase beta chain: trpB.
* S-Adenosyl-L-methionine <=> S-Adenosylmethioninamine. S-Adenosyl-L-methionine + H+ <=> S-Adenosylmethioninamine + CO2 (R00178, EC 4.1.1.50). Catalysed by S-adenosylmethionine decarboxylase: KI609_21380.
* L-Arginine <=> Urea + L-Ornithine. L-Arginine + H2O <=> L-Ornithine + Urea (R00551, EC 3.5.3.1). Catalysed by arginase: rocF (KI609_21125).
* L-Arginine <=> L-Citrulline. L-Arginine + H2O <=> L-Citrulline + Ammonia (R00552, EC 3.5.3.6). Catalysed by arginine deiminase: arcA (KI609_09095).
* L-Arginine <=> Agmatine. L-Arginine <=> Agmatine + CO2 (R00566, EC 4.1.1.19). Catalysed by arginine decarboxylase: KI609_09950.
* Propanoyl-CoA <=> (S)-Methylmalonyl-CoA. ATP + Propanoyl-CoA + HCO3- <=> ADP + Orthophosphate + (S)-Methylmalonyl-CoA (R01859, EC 6.4.1.3). Catalysed by propionyl-CoA carboxylase alpha subunit: KI609_11800; propionyl-CoA carboxylase beta subunit: KI609_11795.
* Prephenate <=> 3-(4-Hydroxyphenyl)pyruvate. Prephenate + NAD+ <=> 3-(4-Hydroxyphenyl)pyruvate + CO2 + NADH + H+ (R01728, EC 1.3.1.12). Catalysed by prephenate dehydrogenase: KI609_10645.
* Isocitrate <=> Oxalosuccinate. Isocitrate + NADP+ <=> Oxalosuccinate + NADPH + H+ (R01899, EC 1.1.1.42). Catalysed by isocitrate dehydrogenase: KI609_00485, icd (KI609_12060).
* Oxalosuccinate <=> 2-Oxoglutarate. Oxalosuccinate <=> 2-Oxoglutarate + CO2 (R00268, EC 1.1.1.42). Catalysed by isocitrate dehydrogenase: KI609_00485, icd.
* (S)-Malate <=> Fumarate. (S)-Malate <=> Fumarate + H2O (R01082, EC 4.2.1.2). Catalysed by fumarate hydratase, class I: KI609_15200; fumarate hydratase, class II: fumC (KI609_15165).
* alpha-D-Glucose 6-phosphate <=> beta-D-Glucose 6-phosphate (R02739, EC 5.3.1.9). Catalysed by glucose-6-phosphate isomerase: pgi (KI609_04165).
* beta-D-Glucose 6-phosphate <=> D-Glucono-1,5-lactone 6-phosphate. beta-D-Glucose 6-phosphate + NADP+ <=> D-Glucono-1,5-lactone 6-phosphate + NADPH + H+ (R02736, EC 1.1.1.363, 1.1.1.49). Catalysed by glucose-6-phosphate 1-dehydrogenase: zwf (KI609_04160).
* D-Glucono-1,5-lactone 6-phosphate <=> 6-Phospho-D-gluconate. D-Glucono-1,5-lactone 6-phosphate + H2O <=> 6-Phospho-D-gluconate (R02035, EC 3.1.1.31). Catalysed by 6-phosphogluconolactonase: KI609_04720, KI609_11510.
* beta-D-Glucose 6-phosphate <=> D-Glucono-1,5-lactone 6-phosphate. beta-D-Glucose 6-phosphate + NAD+ <=> D-Glucono-1,5-lactone 6-phosphate + NADH + H+ (R10907, EC 1.1.1.363). Catalysed by glucose-6-phosphate 1-dehydrogenase: zwf.
* alpha-D-Glucose 6-phosphate <=> beta-D-Fructose 6-phosphate (R02740, EC 5.3.1.9). Catalysed by glucose-6-phosphate isomerase: pgi.
* alpha-D-Glucose 6-phosphate <=> D-Fructose 6-phosphate (R13199, EC 5.3.1.9). Catalysed by glucose-6-phosphate isomerase: pgi.
* D-Glucose 6-phosphate <=> D-Glucose. ATP + D-Glucose <=> ADP + D-Glucose 6-phosphate (R00299, EC 2.7.1.2). Catalysed by glucokinase: glk (KI609_04150).
* D-Glucono-1,5-lactone <=> D-Gluconic acid. D-Glucono-1,5-lactone + H2O <=> D-Gluconic acid (R01519, EC 3.1.1.17). Catalysed by gluconolactonase: KI609_13125.
* D-Gluconic acid <=> 6-Phospho-D-gluconate. ATP + D-Gluconic acid <=> ADP + 6-Phospho-D-gluconate (R01737, EC 2.7.1.12). Catalysed by gluconokinase: KI609_16300.
* D-Glucose 6-phosphate <=> D-Fructose 6-phosphate (R00771, EC 5.3.1.9). Catalysed by glucose-6-phosphate isomerase: pgi.
* 1D-myo-Inositol 3-phosphate <=> myo-Inositol. 1D-myo-Inositol 3-phosphate + H2O <=> myo-Inositol + Orthophosphate (R01187, EC 3.1.3.25). Catalysed by myo-inositol-1(or 4)-monophosphatase: KI609_16475.
* L-Homoserine <=> O-Succinyl-L-homoserine. Succinyl-CoA + L-Homoserine <=> CoA + O-Succinyl-L-homoserine (R01777, EC 2.3.1.46). Catalysed by homoserine O-acetyltransferase/O-succinyltransferase: KI609_22715.
* Succinate <=> Succinyl-CoA. ATP + Succinate + CoA <=> ADP + Orthophosphate + Succinyl-CoA (R00405, EC 6.2.1.5). Catalysed by succinyl-CoA synthetase alpha subunit: sucD (KI609_21910); succinyl-CoA synthetase beta subunit: sucC (KI609_21905).
* Succinate <=> Fumarate. Quinone + Succinate <=> Hydroquinone + Fumarate (R02164, EC 1.3.5.1). Catalysed by succinate dehydrogenase flavoprotein subunit: KI609_16010; succinate dehydrogenase iron-sulfur subunit: KI609_16015; succinate dehydrogenase cytochrome b subunit: sdhC (KI609_16000); succinate dehydrogenase membrane anchor subunit: sdhD (KI609_16005).
* Succinate <=> Succinyl-CoA. Succinyl-CoA + Acetate <=> Acetyl-CoA + Succinate (R10343, EC 2.8.3.18). Catalysed by succinyl-CoA:acetate CoA-transferase: KI609_00560.
* L-Threonine <=> Glycine. L-Threonine <=> Glycine + Acetaldehyde (R00751, EC 4.1.2.48). Catalysed by threonine aldolase: ltaE (KI609_02190).
* L-Threonine <=> 2-Oxobutanoate. L-Threonine <=> 2-Oxobutanoate + Ammonia (R00996, EC 4.3.1.19). Catalysed by threonine dehydratase: KI609_00770, ilvA, KI609_05515, KI609_20165.
* beta-Citronellol <=> (R)-(+)-Citronellal. beta-Citronellol + NAD+ <=> (R)-(+)-Citronellal + NADH + H+ (R10125, EC 1.1.1.-). Catalysed by citronellol/citronellal dehydrogenase: KI609_03500.
* Penicillin <=> Penicilloic acid. Penicillin + H2O <=> Penicilloic acid (R06363, EC 3.5.2.6). Catalysed by beta-lactamase class A: bla (KI609_13320).
* Fe-coproporphyrin III <=> Coproporphyrin III. Fe-coproporphyrin III + 2 H+ <=> Coproporphyrin III + Fe2+ (R11329, EC 4.99.1.9). Catalysed by protoporphyrin/coproporphyrin ferrochelatase: hemH.
* Aminofructose 6-phosphate <=> Iminoerythrose 4-phosphate. Aminofructose 6-phosphate + D-Ribose 5-phosphate <=> Iminoerythrose 4-phosphate + Sedoheptulose 7-phosphate (R06590, EC 2.2.1.1). Catalysed by transketolase: tkt.
* AMP <=> ADP. ATP + AMP <=> 2 ADP (R00127, EC 2.7.4.3). Catalysed by adenylate kinase: adk (KI609_12110).
* IMP <=> 1-(5'-Phosphoribosyl)-5-formamido-4-imidazolecarboxamide. IMP + H2O <=> 1-(5'-Phosphoribosyl)-5-formamido-4-imidazolecarboxamide (R01127, EC 3.5.4.10). Catalysed by phosphoribosylaminoimidazolecarboxamide formyltransferase / IMP cyclohydrolase: purH (KI609_04540).
* IMP <=> Xanthosine 5'-phosphate. IMP + NAD+ + H2O <=> Xanthosine 5'-phosphate + NADH + H+ (R01130, EC 1.1.1.205). Catalysed by IMP dehydrogenase: guaB (KI609_09440).
* Xanthosine 5'-phosphate <=> Xanthosine. Xanthosine 5'-phosphate + H2O <=> Xanthosine + Orthophosphate (R02719, EC 3.1.3.5). Catalysed by 5'-nucleotidase: KI609_18780; 5'/3'-nucleotidase: surE (KI609_08390).
* Xanthosine <=> Xanthine. Xanthosine + Orthophosphate <=> Xanthine + alpha-D-Ribose 1-phosphate (R02297, EC 2.4.2.1). Catalysed by purine/pyrimidine-nucleoside phosphorylase: KI609_10360.
* L-Asparagine <=> L-Aspartate. L-Asparagine + H2O <=> L-Aspartate + Ammonia (R00485, EC 3.5.1.1, 3.5.1.38). Catalysed by L-asparaginase: KI609_12115; glutamin-(asparagin-)ase: KI609_03230.
* Sulfate <=> Adenylyl sulfate. ATP + Sulfate <=> Diphosphate + Adenylyl sulfate (R00529, EC 2.7.7.4). Catalysed by sulfate adenylyltransferase subunit 1: KI609_13745; sulfate adenylyltransferase subunit 2: cysD (KI609_13740).
* L-Asparagine <=> L-Aspartate. ATP + L-Aspartate + L-Glutamine + H2O <=> AMP + Diphosphate + L-Asparagine + L-Glutamate (R00578, EC 6.3.5.4). Catalysed by asparagine synthase (glutamine-hydrolysing): asnB (KI609_07250).
* N-Acetylornithine <=> L-Ornithine. N-Acetylornithine + H2O <=> Acetate + L-Ornithine (R00669, EC 3.5.1.16). Catalysed by acetylornithine deacetylase: argE (KI609_02460).
* Ethanol <=> Acetaldehyde. Ethanol + NAD+ <=> Acetaldehyde + NADH + H+ (R00754, EC 1.1.1.1). Catalysed by S-(hydroxymethyl)glutathione dehydrogenase / alcohol dehydrogenase: KI609_16035; alcohol dehydrogenase: yiaY (KI609_22215).
* 5-Phosphoribosylamine <=> 5-Phospho-alpha-D-ribose 1-diphosphate. 5-Phosphoribosylamine + Diphosphate + L-Glutamate <=> L-Glutamine + 5-Phospho-alpha-D-ribose 1-diphosphate + H2O (R01072, EC 2.4.2.14). Catalysed by amidophosphoribosyltransferase: purF (KI609_10390).
* L-Leucine <=> 4-Methyl-2-oxopentanoate. L-Leucine + 2-Oxoglutarate <=> 4-Methyl-2-oxopentanoate + L-Glutamate (R01090, EC 2.6.1.42). Catalysed by branched-chain amino acid aminotransferase: KI609_01425.
* Butanoyl-CoA <=> Crotonoyl-CoA. Butanoyl-CoA + FAD <=> FADH2 + Crotonoyl-CoA (R01175, EC 1.3.8.1, 1.3.8.7). Catalysed by butyryl-CoA dehydrogenase: KI609_19775; acyl-CoA dehydrogenase: KI609_00620, KI609_00905, KI609_01115, KI609_03530, KI609_13820, KI609_22580.
* alpha-D-Glucose <=> beta-D-Glucose (R01602, EC 5.1.3.3). Catalysed by aldose 1-epimerase: KI609_04735, KI609_13535.
* beta-D-Glucose <=> beta-D-Glucose 6-phosphate. ATP + beta-D-Glucose <=> ADP + beta-D-Glucose 6-phosphate (R01600, EC 2.7.1.2). Catalysed by glucokinase: glk.
* Apo-[acyl-carrier protein] <=> Acyl-carrier protein. CoA + Apo-[acyl-carrier protein] <=> Adenosine 3',5'-bisphosphate + Acyl-carrier protein (R01625, EC 2.7.8.7). Catalysed by holo-[acyl-carrier protein] synthase: acpS (KI609_07070).
* alpha-D-Glucose <=> alpha-D-Glucose 6-phosphate. ATP + alpha-D-Glucose <=> ADP + alpha-D-Glucose 6-phosphate (R01786, EC 2.7.1.2). Catalysed by glucokinase: glk.
* N-Acetylornithine <=> N-Acetyl-L-glutamate 5-semialdehyde. N-Acetylornithine + 2-Oxoglutarate <=> N-Acetyl-L-glutamate 5-semialdehyde + L-Glutamate (R02283, EC 2.6.1.11). Catalysed by acetylornithine/N-succinyldiaminopimelate aminotransferase: KI609_17390.
* Long-chain acyl-CoA <=> Long-chain alcohol. Long-chain acyl-CoA + 2 NADPH + 2 H+ <=> Long-chain alcohol + 2 NADP+ + CoA (R10104, EC 1.2.1.84). Catalysed by alcohol-forming fatty acyl-CoA reductase: KI609_03285.
* Long-chain alcohol <=> Wax ester. Long-chain acyl-CoA + Long-chain alcohol <=> CoA + Wax ester (R13459, EC 2.3.1.75). Catalysed by wax synthase / diacylglycerol O-acyltransferase: KI609_02515.
* (S)-3-Hydroxybutanoyl-CoA <=> Crotonoyl-CoA. (S)-3-Hydroxybutanoyl-CoA <=> Crotonoyl-CoA + H2O (R03026, EC 4.2.1.17). Catalysed by enoyl-CoA hydratase: KI609_04465.
* (S)-2-Methylbutanoyl-CoA <=> 2-Methylbut-2-enoyl-CoA. (S)-2-Methylbutanoyl-CoA + Acceptor <=> 2-Methylbut-2-enoyl-CoA + Reduced acceptor (R03172, EC 1.3.8.1, 1.3.8.7). Catalysed by butyryl-CoA dehydrogenase: KI609_19775; acyl-CoA dehydrogenase: KI609_00620, KI609_00905, KI609_01115, KI609_03530, KI609_13820, KI609_22580.
* 5-Phosphoribosylamine <=> 5'-Phosphoribosylglycinamide. ATP + 5-Phosphoribosylamine + Glycine <=> ADP + Orthophosphate + 5'-Phosphoribosylglycinamide (R04144, EC 6.3.4.13). Catalysed by phosphoribosylamine---glycine ligase: purD (KI609_11470).
* 5'-Phosphoribosylglycinamide <=> 5'-Phosphoribosyl-N-formylglycinamide. 10-Formyltetrahydrofolate + 5'-Phosphoribosylglycinamide <=> Tetrahydrofolate + 5'-Phosphoribosyl-N-formylglycinamide (R04325, EC 2.1.2.2). Catalysed by phosphoribosylglycinamide formyltransferase 1: KI609_06240.
* 5'-Phosphoribosyl-N-formylglycinamide <=> 2-(Formamido)-N1-(5'-phosphoribosyl)acetamidine. ATP + 5'-Phosphoribosyl-N-formylglycinamide + L-Glutamine + H2O <=> ADP + Orthophosphate + 2-(Formamido)-N1-(5'-phosphoribosyl)acetamidine + L-Glutamate (R04463, EC 6.3.5.3). Catalysed by phosphoribosylformylglycinamidine synthase: purL (KI609_14010).
* 2-(Formamido)-N1-(5'-phosphoribosyl)acetamidine <=> Aminoimidazole ribotide. ATP + 2-(Formamido)-N1-(5'-phosphoribosyl)acetamidine <=> ADP + Orthophosphate + Aminoimidazole ribotide (R04208, EC 6.3.3.1). Catalysed by phosphoribosylformylglycinamidine cyclo-ligase: purM (KI609_17320).
* Aminoimidazole ribotide <=> 5-Carboxyamino-1-(5-phospho-D-ribosyl)imidazole. ATP + Aminoimidazole ribotide + HCO3- <=> ADP + Orthophosphate + 5-Carboxyamino-1-(5-phospho-D-ribosyl)imidazole (R07404, EC 6.3.4.18). Catalysed by 5-(carboxyamino)imidazole ribonucleotide synthase: KI609_21215.
* 5-Carboxyamino-1-(5-phospho-D-ribosyl)imidazole <=> 1-(5-Phospho-D-ribosyl)-5-amino-4-imidazolecarboxylate (R07405, EC 5.4.99.18). Catalysed by 5-(carboxyamino)imidazole ribonucleotide mutase: purE (KI609_21210).
* 1-(5-Phospho-D-ribosyl)-5-amino-4-imidazolecarboxylate <=> 1-(5'-Phosphoribosyl)-5-amino-4-(N-succinocarboxamide)-imidazole. ATP + 1-(5-Phospho-D-ribosyl)-5-amino-4-imidazolecarboxylate + L-Aspartate <=> ADP + Orthophosphate + 1-(5'-Phosphoribosyl)-5-amino-4-(N-succinocarboxamide)-imidazole (R04591, EC 6.3.2.6). Catalysed by phosphoribosylaminoimidazole-succinocarboxamide synthase: KI609_21185.
* 1-(5'-Phosphoribosyl)-5-amino-4-(N-succinocarboxamide)-imidazole <=> 1-(5'-Phosphoribosyl)-5-amino-4-imidazolecarboxamide. 1-(5'-Phosphoribosyl)-5-amino-4-(N-succinocarboxamide)-imidazole <=> Fumarate + 1-(5'-Phosphoribosyl)-5-amino-4-imidazolecarboxamide (R04559, EC 4.3.2.2). Catalysed by adenylosuccinate lyase: purB (KI609_22005).
* 1-(5'-Phosphoribosyl)-5-amino-4-imidazolecarboxamide <=> 1-(5'-Phosphoribosyl)-5-formamido-4-imidazolecarboxamide. 10-Formyltetrahydrofolate + 1-(5'-Phosphoribosyl)-5-amino-4-imidazolecarboxamide <=> Tetrahydrofolate + 1-(5'-Phosphoribosyl)-5-formamido-4-imidazolecarboxamide (R04560, EC 2.1.2.3). Catalysed by phosphoribosylaminoimidazolecarboxamide formyltransferase / IMP cyclohydrolase: purH.
* 5'-Phosphoribosylglycinamide <=> 5'-Phosphoribosyl-N-formylglycinamide. Formate + ATP + 5'-Phosphoribosylglycinamide <=> ADP + Orthophosphate + 5'-Phosphoribosyl-N-formylglycinamide (R06974, EC 6.3.1.21). Catalysed by phosphoribosylglycinamide formyltransferase 2: purT (KI609_02875).
* (2S,3S)-3-Hydroxy-2-methylbutanoyl-CoA <=> 2-Methylbut-2-enoyl-CoA. (2S,3S)-3-Hydroxy-2-methylbutanoyl-CoA <=> 2-Methylbut-2-enoyl-CoA + H2O (R04204, EC 4.2.1.17). Catalysed by enoyl-CoA hydratase: KI609_04465.
* 2-Octaprenyl-6-methoxy-1,4-benzoquinone <=> 2-Octaprenyl-3-methyl-6-methoxy-1,4-benzoquinone. 2-Octaprenyl-6-methoxy-1,4-benzoquinone + S-Adenosyl-L-methionine <=> 2-Octaprenyl-3-methyl-6-methoxy-1,4-benzoquinone + S-Adenosyl-L-homocysteine (R04990). Catalysed by demethylmenaquinone methyltransferase / 2-methoxy-6-polyprenyl-1,4-benzoquinol methylase: ubiE.
* 2-Octaprenyl-3-methyl-5-hydroxy-6-methoxy-1,4-benzoquinone <=> Ubiquinone-8. 2-Octaprenyl-3-methyl-5-hydroxy-6-methoxy-1,4-benzoquinone + S-Adenosyl-L-methionine <=> Ubiquinone-8 + S-Adenosyl-L-homocysteine (R05614, EC 2.1.1.64). Catalysed by 2-polyprenyl-6-hydroxyphenyl methylase / 3-demethylubiquinone-9 3-methyltransferase: ubiG.
* Dihydro-heme d1 <=> Heme d1. Dihydro-heme d1 + Acceptor <=> Heme d1 + Reduced acceptor (R12698). Catalysed by dihydro-heme d1 dehydrogenase: KI609_13905.
* UDP-glucose <=> D-Glucose 1-phosphate. UTP + D-Glucose 1-phosphate <=> Diphosphate + UDP-glucose (R00289, EC 2.7.7.9). Catalysed by UTP--glucose-1-phosphate uridylyltransferase: galU (KI609_17080).
* D-Fructose <=> D-Fructose 6-phosphate. ATP + D-Fructose <=> ADP + D-Fructose 6-phosphate (R00760, EC 2.7.1.4). Catalysed by fructokinase: KI609_08635, KI609_19620.
* UDP-glucose <=> alpha,alpha'-Trehalose 6-phosphate. UDP-glucose + alpha-D-Glucose 6-phosphate <=> UDP + alpha,alpha'-Trehalose 6-phosphate (R02737, EC 2.4.1.15). Catalysed by trehalose 6-phosphate synthase: otsA (KI609_03040).
* alpha,alpha'-Trehalose 6-phosphate <=> alpha,alpha-Trehalose. alpha,alpha'-Trehalose 6-phosphate + H2O <=> alpha,alpha-Trehalose + Orthophosphate (R02778, EC 3.1.3.12). Catalysed by trehalose 6-phosphate phosphatase: otsB (KI609_03050).
* Prephytoene diphosphate <=> all-trans-Phytoene + Diphosphate (R07270, EC 2.5.1.32). Catalysed by 15-cis-phytoene synthase: hpnD.
* Enzyme N6-(dihydrolipoyl)lysine + NAD+ <=> Enzyme N6-(lipoyl)lysine + NADH + H+ (R07618, EC 1.8.1.4). Catalysed by dihydrolipoyl dehydrogenase: lpdA, KI609_12700.

Other genes on the map:
* plsX (KI609_06975): phosphate acyltransferase PlsX [K03621; EC 2.3.1.274]
* KI609_22645: SCP2 sterol-binding domain-containing protein [K24843]

This pathway is Biosynthesis of secondary metabolites - Acidovorax radicis.
KEGG pathway arad01110

Modules complete in this genome:
* Valine/isoleucine biosynthesis, pyruvate => valine / 2-oxobutanoate => isoleucine (M00019)
* Cysteine biosynthesis, serine => cysteine (M00021)
* Shikimate pathway, phosphoenolpyruvate + erythrose-4P => chorismate (M00022)
* Tryptophan biosynthesis, chorismate => tryptophan (M00023)
* Phenylalanine biosynthesis, chorismate => phenylpyruvate => phenylalanine (M00024)
* Riboflavin biosynthesis, plants and bacteria, GTP => riboflavin/FMN/FAD (M00125)
* Histidine biosynthesis, PRPP => histidine (M00026)
* Glyoxylate cycle (M00012)
* Threonine biosynthesis, aspartate => homoserine => threonine (M00018)
* Leucine biosynthesis, 2-oxoisovalerate => 2-oxoisocaproate (M00432)
* dTDP-L-Rha biosynthesis, Glc-1P => dTDP-L-Rha (M00793)

Related pathways:
* Glycolysis / Gluconeogenesis; Citrate cycle (TCA cycle); Pentose phosphate pathway; Ascorbate and aldarate metabolism; Mycolic acid biosynthesis; Ubiquinone and other terpenoid-quinone biosynthesis; Arginine biosynthesis; Purine metabolism; Alanine, aspartate and glutamate metabolism; Glycine, serine and threonine metabolism; Monobactam biosynthesis; Cysteine and methionine metabolism; Valine, leucine and isoleucine degradation; Valine, leucine and isoleucine biosynthesis; Lysine biosynthesis; Carbapenem biosynthesis; Histidine metabolism; Tryptophan metabolism; Phenylalanine, tyrosine and tryptophan biosynthesis; Novobiocin biosynthesis; Phenazine biosynthesis; Phosphonate and phosphinate metabolism; Cyanoamino acid metabolism; Starch and sucrose metabolism; Streptomycin biosynthesis; Polyketide sugar unit biosynthesis; Acarbose and validamycin biosynthesis; Glycerophospholipid metabolism; alpha-Linolenic acid metabolism; Glyoxylate and dicarboxylate metabolism; Butanoate metabolism; Riboflavin metabolism; Pantothenate and CoA biosynthesis; Porphyrin metabolism; Terpenoid backbone biosynthesis; Carotenoid biosynthesis; Biosynthesis of various plant secondary metabolites; Biosynthesis of vancomycin group antibiotics
